One subsystem of The Consensus Genome-Scale Metabolic Model of Yeast (sys-bio/temp-biomodels), a genome-scale metabolic model of Saccharomyces cerevisiae S288C: 17 reactions and 19 genes.
The model file names no subsystems; reactions are grouped by the subsystem or pathway that their identifiers have in BiGG, VMH, KEGG or MetaCyc, so a group may be only a fragment of its pathway.

1. aldehyde dehydrogenase (indole-3-acetaldehyde, NAD), EC 1.2.1.5
   H2O + indol-3-ylacetaldehyde + NAD → 2 H+ + indole-3-acetate + NADH  (mitochondrion)
   Genes: ALD4
   KEGG R02678; MetaNetX MNXR95744

2. aldehyde dehydrogenase (tryptophol, NAD), EC 1.1.1.1
   H+ + indol-3-ylacetaldehyde + NADH → NAD + tryptophol  (mitochondrion)
   Genes: ADH4 or ADH3
   KEGG R02679; MetaNetX MNXR95724

3. L-tryptophan:oxygen 2,3-oxidoreductase (decyclizing), EC 1.13.11.52
   L-tryptophan + oxygen → N-formyl-L-kynurenine  (cytoplasm)
   Genes: BNA2
   KEGG R00678; MetaNetX MNXR104944

4. N-formyl-L-kynurenine amidohydrolase, EC 3.5.1.9
   H2O + N-formyl-L-kynurenine → formate + H+ + L-kynurenine  (cytoplasm)
   Genes: BNA7
   KEGG R01959; MetaNetX MNXR99596

5. kynureninase, EC 3.7.1.3
   H2O + L-kynurenine → anthranilate + H+ + L-alanine  (cytoplasm)
   Genes: BNA5
   KEGG R00987; MetaNetX MNXR100946

6. kynurenine aminotransferase, EC 2.6.1.7
   L-kynurenine + pyruvate ⇌ H2O + L-alanine + kynurenic acid  (cytoplasm)
   Genes: BNA3
   KEGG R01959; MetaNetX MNXR132503
   Note: NOTES: MetaNetX ID curated (PR #220) | alternative MetaNetX ID MNXR99596 (PR #220) | model.S(610,847) curated (PR #222)

7. kynurenine 3-monooxygenase, EC 1.14.13.9
   H+ + L-kynurenine + NADPH + oxygen → 3-hydroxy-L-kynurenine + H2O + NADP(+)  (cytoplasm)
   Genes: BNA4
   KEGG R01960; MetaNetX MNXR100947

8. 3-hydroxy-L-kynurenine hydrolase, EC 3.7.1.3
   3-hydroxy-L-kynurenine + H2O → 3-hydroxyanthranilate + H+ + L-alanine  (cytoplasm)
   Genes: BNA5
   KEGG R02668; MetaNetX MNXR100656
   Note: NOTES: model.S(601,40) curated (PR #222)

9. 3-hydroxyanthranilate 3,4-dioxygenase, EC 1.13.11.6
   3-hydroxyanthranilate + oxygen → 2-amino-3-carboxymuconate-6-semialdehyde  (cytoplasm)
   Genes: BNA1
   KEGG R02665; MetaNetX MNXR94889
   Note: NOTES: KEGG ID curated (PR #220) | model.S(601,42) curated (PR #222)

10. spontaneous 2-amino-3-carboxymuconate-6-semialdehyde to quinolinate
   2-amino-3-carboxymuconate-6-semialdehyde → H+ + H2O + quinolinate  (cytoplasm)
   KEGG R04293; MetaNetX MNXR103396
   Note: NOTES: model.S(601,849) curated (PR #222)

11. tryptophan transaminase, EC 2.6.1.39, 2.6.1.57
   2-oxoglutarate + L-tryptophan → indole-3-pyruvate + L-glutamate  (cytoplasm)
   Genes: ARO8
   KEGG R00684; MetaNetX MNXR104947

12. indole-3-pyruvate decarboxylase, EC 4.1.1.-, 4.1.1.1, 4.1.1.43, 4.1.1.74
   H+ + indole-3-pyruvate → CO2 + indol-3-ylacetaldehyde  (cytoplasm)
   Genes: PDC6 or PDC1 or PDC5
   KEGG R01974; MetaNetX MNXR100837

13. aldehyde dehydrogenase (tryptophol, NAD), EC 1.1.1.-, 1.1.1.1, 1.1.1.284
   H+ + indol-3-ylacetaldehyde + NADH → NAD + tryptophol  (cytoplasm)
   Genes: ADH5 or SFA1 or ADH1
   KEGG R02679; MetaNetX MNXR95724

14. Indole-3-acetaldehyde:NAD+ oxidoreductase, EC 1.2.1.3
   H2O + indol-3-ylacetaldehyde + NAD → 2 H+ + indole-3-acetate + NADH  (cytoplasm)
   Genes: HFD1
   KEGG R02678; MetaNetX MNXR95744
   Note: NOTES: added after new annotation (PR #142)

15. tryptophan transaminase, EC 2.6.1.57, 2.6.1.7
   keto-phenylpyruvate + L-tryptophan → indole-3-pyruvate + L-phenylalanine  (cytoplasm)
   Genes: ARO9
   KEGG R00684; MetaNetX MNXR104947

16. Indole-3-acetamide amidohydrolase, EC 3.5.1.4
   H2O + (Indol-3-yl)acetamide → ammonium + indole-3-acetate  (cytoplasm)
   Genes: AMD2
   KEGG R03096; MetaNetX MNXR95814
   Note: NOTES: added after new annotation (PR #142) | rxnDirection curated (PR #227)

17. 5-Hydroxyindoleacetaldehyde:NAD+ oxidoreductase, EC 1.2.1.3
   H2O + NAD + 5-Hydroxyindoleacetaldehyde ⇌ 2 H+ + NADH + 5-Hydroxyindoleacetate  (cytoplasm)
   Genes: HFD1
   KEGG R04903; MetaNetX MNXR109205
   Note: NOTES: added after new annotation (PR #142) | model.S(601,3662) curated (PR #222)

Genes: BNA5, BNA1, ALD4, ADH5, SFA1, ADH1, ADH4, ADH3, PDC6, PDC1, PDC5, BNA4, BNA2, BNA7, ARO8, BNA3, ARO9, AMD2, HFD1

Subsystem: Tryptophan metabolism